Model Exported from COBRA Toolbox (emilpaulitz/PCM): pyrophosphate recycling
Organism: an organism or community that the file does not name
3 reactions and 2 genes.

1. inorganic PPiase (PPiase_h), EC 3.6.1.1
   H2O, water + Diphosphate, Pyrophosphate => 2 Orthophosphate + H+, proton  (chloroplast)
   Genes: ATTul_0_5G17860

2. UDPG pyrophosphorylase (UGPase_h), EC 2.7.7.9
   Uridine triphosphate + H+, proton + Glucose 1-phosphate => Diphosphate, Pyrophosphate + UDP-Glucose  (chloroplast)
   Genes: ATTul_0_3G50920

3. UDPG pyrophosphorylase (reversible) (UGPase_h_REV), EC 2.7.7.9
   Diphosphate, Pyrophosphate + UDP-Glucose => Uridine triphosphate + H+, proton + Glucose 1-phosphate  (chloroplast)
   Genes: ATTul_0_3G50920

Genes: ATTul_0_5G17860, ATTul_0_3G50920